One subsystem of Path2Models BMID000000142814, a genome-scale metabolic model of Escherichia coli APEC O78: 20 reactions and 22 genes.
The model assigns no subsystems; reactions are grouped by the KEGG pathway of their KEGG reaction, so a group may be only a fragment of its pathway. Arrows are two-way because the pipeline did not curate directions.

- D-fructofuranose 1,6-bisphosphate(4-) <-> D-glyceraldehyde 3-phosphate + glycerone phosphate in the intracellular. D-fructose-1,6-bisphosphate D-glyceraldehyde-3-phosphate-lyase (glycerone-phosphate-forming) (EC 4.1.2.13), encoded by APECO78_14195 or APECO78_18340.
- H(+) + NADH(2-) + 3-phosphonato-D-glyceroyl phosphate(4-) <-> D-glyceraldehyde 3-phosphate + NAD(+) + phosphate in the intracellular. D-glyceraldehyde-3-phosphate:NAD+ oxidoreductase (phosphorylating) (EC 1.2.1.12, 1.2.1.13, 1.2.1.59), encoded by APECO78_10795 or APECO78_12690.
- glycerone phosphate <-> D-glyceraldehyde 3-phosphate in the intracellular. D-glyceraldehyde-3-phosphate aldose-ketose-isomerase (EC 5.3.1.1), encoded by APECO78_00350.
- sedoheptulose 7-phosphate(2-) + D-glyceraldehyde 3-phosphate <-> D-xylulose 5-phosphate(2-) + D-ribose 5-phosphate in the intracellular. Sedoheptulose-7-phosphate:D-glyceraldehyde-3-phosphate glycolaldehyde transferase (EC 2.2.1.1), encoded by APECO78_16020 or APECO78_18410.
- D-ribulose 5-phosphate(2-) <-> D-ribose 5-phosphate in the intracellular. D-ribose-5-phosphate aldose-ketose-isomerase (EC 5.3.1.20, 5.3.1.6), encoded by APECO78_01375 or APECO78_18280.
- D-xylulose 5-phosphate(2-) <-> D-ribulose 5-phosphate(2-) in the intracellular. D-Ribulose-5-phosphate 3-epimerase (EC 5.1.3.1), encoded by APECO78_20720.
- H(+) + D-ribulose 1,5-bisphosphate(4-) + ADP <-> D-ribulose 5-phosphate(2-) + ATP in the intracellular. ATP:D-ribulose-5-phosphate 1-phosphotransferase (EC 2.7.1.19), encoded by APECO78_20570.
- D-xylulose 5-phosphate(2-) + D-erythrose 4-phosphate(2-) <-> D-glyceraldehyde 3-phosphate + beta-D-fructofuranose 6-phosphate(2-) in the intracellular. D-Fructose 6-phosphate:D-glyceraldehyde-3-phosphate glycolaldehyde transferase (EC 2.2.1.1), encoded by APECO78_16020 or APECO78_18410.
- H(+) + 3-phosphonato-D-glyceroyl phosphate(4-) + NADPH <-> NADP(+) + D-glyceraldehyde 3-phosphate + phosphate in the intracellular. D-glyceraldehyde-3-phosphate:NADP+ oxidoreductase (phosphorylating) (EC 1.2.1.13, 1.2.1.59), encoded by APECO78_10795 or APECO78_12690.
- CO(2) + pyruvate + NADPH <-> NADP(+) + (S)-malate in the intracellular. (S)-Malate:NADP+ oxidoreductase(oxaloacetate-decarboxylating) (EC 1.1.1.38, 1.1.1.39, 1.1.1.40, 4.1.1.3), encoded by APECO78_16010.
- H(+) + NADH(2-) + oxaloacetate <-> NAD(+) + (S)-malate in the intracellular. (S)-malate:NAD+ oxidoreductase (EC 1.1.1.299, 1.1.1.37, 1.1.1.38), encoded by APECO78_19995.
- NAD(+) + (S)-malate <-> NADH(2-) + CO(2) + pyruvate in the intracellular. (S)-malate:NAD+ oxidoreductase (decarboxylating) (EC 1.1.1.38, 1.1.1.39, 1.1.1.40, 4.1.1.3), encoded by APECO78_11120 or APECO78_16010.
- CO(2) + ADP + phosphoenolpyruvate <-> ATP + oxaloacetate in the intracellular. ATP:oxaloacetate carboxy-lyase (transphosphorylating;phosphoenolpyruvate-forming) (EC 4.1.1.49), encoded by APECO78_20805 or APECO78_00570.
- H(+) + oxaloacetate + phosphate <-> CO(2) + H2O + phosphoenolpyruvate in the intracellular. phosphate:oxaloacetate carboxy-lyase (adding phosphate;phosphoenolpyruvate-forming) (EC 4.1.1.31), encoded by APECO78_00570 or APECO78_20805.
- H(+) + oxaloacetate + NADPH <-> NADP(+) + (S)-malate in the intracellular. (S)-malate:NADP+ oxidoreductase (EC 1.1.1.299, 1.1.1.82), encoded by APECO78_19995.
- oxaloacetate + L-glutamate <-> 2-oxoglutarate + L-aspartate(1-) in the intracellular. L-Aspartate:2-oxoglutarate aminotransferase (EC 2.6.1.1), encoded by APECO78_15265.
- pyruvate + L-glutamate <-> 2-oxoglutarate + L-alanine zwitterion in the intracellular. L-Alanine:2-oxoglutarate aminotransferase (EC 2.6.1.2), encoded by APECO78_15265.
- H2O + D-fructofuranose 1,6-bisphosphate(4-) <-> beta-D-fructofuranose 6-phosphate(2-) + phosphate in the intracellular. D-Fructose-1,6-bisphosphate 1-phosphohydrolase (EC 3.1.3.11), encoded by APECO78_00380 or APECO78_02130 or APECO78_00335 or APECO78_12445.
- D-erythrose 4-phosphate(2-) + glycerone phosphate <-> sedoheptulose 1,7-bisphosphate(4-) in the intracellular. Sedoheptulose 1,7-bisphosphate D-glyceraldehyde-3-phosphate-lyase (EC 4.1.2.-, 4.1.2.13), encoded by APECO78_14195 or APECO78_18340.
- 3-phosphonato-D-glyceroyl phosphate(4-) + ADP <-> 3-phospho-D-glycerate + ATP in the intracellular. ATP:3-phospho-D-glycerate 1-phosphotransferase (EC 2.7.2.3), encoded by APECO78_18345.

Subsystem: Carbon fixation in photosynthetic organisms